EMBL GEMs Prevotella amnii DSM 23384 JCM 14753: Reactions with no subsystem
Organism: Prevotella amnii DSM 23384 JCM 14753
8 reactions and 5 genes.

- Arsenate + Reduced thioredoxin -> Arsenite + H2O + Oxidized thioredoxin in the cytosol. Arsenate reductase (thioredoxin) (EC 1.20.4.4), no gene assigned.
- 5-Formamido-1-(5-phospho-D-ribosyl)imidazole-4-carboxamide -> H2O + IMP in the cytosol. IMP cyclohydrolase (EC 3.5.4.10), encoded by WP_008446693.1.
- 3-Phospho-D-glyceroyl phosphate + ADP <-> 3-Phospho-D-glycerate + ATP in the cytosol. Phosphoglycerate kinase, encoded by WP_008448381.1.
- 3-Phospho-D-glycerate <-> D-Glycerate 2-phosphate in the cytosol. Phosphoglycerate mutase (EC 5.4.2.12), encoded by WP_024992648.1.
- 2 Reduced glutathione + S-Sulfo-L-cysteine <-> L-Cysteine + Oxidized glutathione + H+ + Sulfite in the cytosol. SCYSSL, no gene assigned.
- 0.000215957 10-Formyltetrahydrofolate + 0.497466 L-Alanine + 0.000215957 S-Adenosyl-L-methionine + 0.286451 L-Arginine + 0.233442 L-Asparagine + 0.233442 L-Aspartate + 52.4155 ATP + 0.00504062 Calcium + 0.00504062 Chloride + 0.000557809 CoA + 9.68419e-05 Co2+ + 0.129292 CTP + 0.000686609 Cu2+ + 0.0886878 L-Cysteine + 0.0253397 DATP + 0.0261638 DCTP + 0.0261638 DGTP + 0.0253397 DTTP + 0.000215957 FAD + 0.00650293 Fe2+ + 0.00756142 Fe3+ + 0.254849 L-Glutamine + 0.254849 L-Glutamate + 0.59329 Glycine + 0.208303 GTP + 47.0666 H2O + 0.0917461 L-Histidine + 0.281354 L-Isoleucine + 0.189029 Potassium + 0.436303 L-Leucine + 0.332324 L-Lysine + 0.148832 L-Methionine + 0.00840103 Magnesium + 0.000215957 5,10-Methylenetetrahydrofolate + 0.000669178 Mn2+ + 9.68419e-05 Menaquinol 8 + 0.00177318 NAD+ + 0.000432883 NADP+ + 0.179414 L-Phenylalanine + 0.214074 L-Proline + 0.000215957 Pyridoxal 5'-phosphate + 0.000215957 Riboflavin + 0.208977 L-Serine + 0.004201 Sulfate + 0.000215957 5,6,7,8-Tetrahydrofolate + 0.000215957 Thiamine diphosphate + 0.245675 L-Threonine + 0.0550478 L-Tryptophan + 0.133541 L-Tyrosine + 0.0968419 Undecaprenyl-diphospho-N-acetylmuramoyl-(N-acetylglucosamine)-L-ala-D-glu-meso-2,6-diaminopimeloyl-D-ala-D-ala + 0.139553 UTP + 0.409798 L-Valine + 0.000330231 Zinc -> 52.2462 ADP + 52.2462 H+ + 52.242 Phosphate + 0.749462 Diphosphate in the cytosol. Biomass reaction, no gene assigned.
- H+ + NADH + 2 NADP+ + Ferredoxin (reduced form 4:2) -> NAD+ + 2 NADPH + Ferredoxin (oxidized form 4:2) in the cytosol. Ferredoxin : nadp reductase, encoded by WP_019036246.1.
- CoA + Pyruvate + Ferredoxin (oxidized form 4:2) <-> Acetyl-CoA + CO2 + H+ + Ferredoxin (reduced form 4:2) in the cytosol. Pyruvate synthase, encoded by WP_019035912.1.